Methionine and cysteine metabolism in Streptococcus pneumoniae 23F
Subsystem of AGORA2 Streptococcus pneumoniae 23F, a genome-scale metabolic model of Streptococcus pneumoniae 23F, version 2.01. It holds 20 reactions and 22 genes.

1. Methyltransferase, EC 2.1.1.-
   5 Methyltetrahydropteroyltri L glutamate + S-Adenosyl-L-homocysteine + H+ <=> S-Adenosyl-L-methionine + Tetrahydropteroyltri L glutamate  (cytosol)
   Genes: Streptococcus_pneumoniae_23F__.RAST.CDS.1709

2. S-adenosylhomocysteine nucleosidase reversible, EC 3.2.2.9
   S-Adenosyl-L-homocysteine + H2O <=> Adenine + S-Ribosyl-L-homocysteine  (cytosol)
   Genes: Streptococcus_pneumoniae_23F__.RAST.CDS.1903 and Streptococcus_pneumoniae_23F__.RAST.CDS.1903

3. S-ribosylhomocysteine cleavage enzyme, EC 4.4.1.21
   S-Ribosyl-L-homocysteine => 4,5-dihydroxy-2,3-pentanedione + L-homocysteine  (cytosol)
   Genes: Streptococcus_pneumoniae_23F__.RAST.CDS.323

4. O-Acetyl-L-homoserine acetate-lyase, EC 2.5.1.49
   O-Acetyl-L-homoserine + Reduced thioredoxin + thiosulfate(2-) <=> Acetate + H+ + L-homocysteine + Sulfite + Oxidized thioredoxin  (cytosol)
   Genes: Streptococcus_pneumoniae_23F__.RAST.CDS.1569 or Streptococcus_pneumoniae_23F__.RAST.CDS.1568

5. cysteine synthase (Thiosulfate), EC 2.5.1.47
   O-Acetyl-L-serine + Reduced thioredoxin + thiosulfate(2-) <=> Acetate + L-cysteine + H+ + Sulfite + Oxidized thioredoxin  (cytosol)
   Genes: Streptococcus_pneumoniae_23F__.RAST.CDS.1089

6. Cysteine Desulfhydrase, EC 4.4.1.1
   L-cysteine + H2O => Hydrogen sulfide + Ammonium + Pyruvate  (cytosol)
   Genes: Streptococcus_pneumoniae_23F__.RAST.CDS.1190

7. O-acetylhomoserine (thiol)-lyase, EC 2.5.1.49
   O-Acetyl-L-homoserine + Hydrogen sulfide => Acetate + H+ + L-homocysteine  (cytosol)
   Genes: 216600.3.936.peg or 216600.3.937.peg

8. Cystathionine Beta-Synthase, EC 4.2.1.22
   L-homocysteine + L-serine => L-cystathionine + H2O  (cytosol)
   Genes: 216600.3.1868_5.peg

9. cystathionine b-lyase, EC 4.4.1.8
   L-cystathionine + H2O => L-homocysteine + Ammonium + Pyruvate  (cytosol)
   Genes: 216600.3.506_18.peg

10. 5 methyltetrahydropteroyltriglutamate homocysteine S methyltransferase, EC 2.1.1.14
   5 Methyltetrahydropteroyltri L glutamate + L-homocysteine => L-methionine + Tetrahydropteroyltri L glutamate  (cytosol)
   Genes: 216600.3.434_18.peg

11. Methionine Adenosyltransferase, EC 2.5.1.6
   ATP + H2O + L-methionine => S-Adenosyl-L-methionine + phosphate + Diphosphate  (cytosol)
   Genes: Streptococcus_pneumoniae_23F__.RAST.CDS.1265

12. L-methionine-S-oxide reductase, reversible, EC 1.8.4.13, 1.8.4.14
   L-Methionine Sulfoxide + Reduced thioredoxin <=> H2O + L-methionine + Oxidized thioredoxin  (cytosol)
   Genes: Streptococcus_pneumoniae_23F__.RAST.CDS.1421 or Streptococcus_pneumoniae_23F__.RAST.CDS.1177

13. O-succinylhomoserine lyase reversible, EC 4.2.99.9
   L-cysteine + O-Succinyl-L-homoserine <=> L-cystathionine + H+ + Succinate  (cytosol)
   Genes: Streptococcus_pneumoniae_23F__.RAST.CDS.1015

14. cysteine synthase, EC 2.5.1.47
   O-Acetyl-L-serine + Hydrogen sulfide => Acetate + L-cysteine + H+  (cytosol)
   Genes: 216600.3.1868_5.peg

15. O-Acetyl-L-homoserine succinate-lyase (adding cysteine), EC 2.5.1.48
   O-Acetyl-L-homoserine + L-cysteine => Acetate + L-cystathionine + H+  (cytosol)
   Genes: 216600.3.1247.peg

16. O-succinylhomoserine lyase (H2S), irreversible, EC 4.2.99.9
   Hydrogen sulfide + O-Succinyl-L-homoserine => H+ + L-homocysteine + Succinate  (cytosol)
   Genes: Streptococcus_pneumoniae_23F__.RAST.CDS.1569 or Streptococcus_pneumoniae_23F__.RAST.CDS.1568

17. homoserine O-succinyltransferase, EC 2.3.1.46
   L-homoserine + Succinyl-CoA => CoA + O-Succinyl-L-homoserine  (cytosol)
   Genes: 216600.3.1330.peg

18. O-succinylhomoserine lyase (elimination)
   H2O + O-Succinyl-L-homoserine => 2-Oxobutanoate + H+ + Ammonium + Succinate  (cytosol)
   Genes: Streptococcus_pneumoniae_23F__.RAST.CDS.1015

19. Serine acetyltransferase (EC 2.3.1.30)
   Acetyl-CoA + L-serine => O-Acetyl-L-serine + CoA  (cytosol)
   Genes: 216600.3.1764_3.peg or 216600.3.437_1.peg

20. L-Serine Ammonia-Lyase Ec:4.3.1.17
   L-serine => Ammonium + Pyruvate  (cytosol)
   Genes: Streptococcus_pneumoniae_23F__.RAST.CDS.84 and Streptococcus_pneumoniae_23F__.RAST.CDS.85

Genes: Streptococcus_pneumoniae_23F__.RAST.CDS.1709, Streptococcus_pneumoniae_23F__.RAST.CDS.1903, 216600.3.936.peg, 216600.3.937.peg, Streptococcus_pneumoniae_23F__.RAST.CDS.1569, Streptococcus_pneumoniae_23F__.RAST.CDS.1568, Streptococcus_pneumoniae_23F__.RAST.CDS.1190, 216600.3.1868_5.peg, Streptococcus_pneumoniae_23F__.RAST.CDS.1089, 216600.3.506_18.peg, 216600.3.1330.peg, Streptococcus_pneumoniae_23F__.RAST.CDS.1265, 216600.3.1247.peg, Streptococcus_pneumoniae_23F__.RAST.CDS.1421, Streptococcus_pneumoniae_23F__.RAST.CDS.1177, 216600.3.434_18.peg, Streptococcus_pneumoniae_23F__.RAST.CDS.323, 216600.3.1764_3.peg, 216600.3.437_1.peg, Streptococcus_pneumoniae_23F__.RAST.CDS.1015, Streptococcus_pneumoniae_23F__.RAST.CDS.84, Streptococcus_pneumoniae_23F__.RAST.CDS.85